One subsystem of target_model_Cluster23_nrps (kaist-sbml/gem), a genome-scale metabolic model of an organism or community that the file does not name: 11 reactions and 9 genes.

1. tetrapeptide L,D-carboxypeptidase
   L-alanine-D-glutamate-meso-2,6-diaminoheptanedioate-D-alanine + H2O => D-Alanine + L-alanine-D-glutamate-meso-2,6-diaminoheptanedioate  (cytoplasm)
   Genes: SAP1_RS10035

2. L-alanyl-gamma-D-glutamyl-meso-diaminopimelate hydrolase
   L-alanine-D-glutamate-meso-2,6-diaminoheptanedioate + H2O => meso-2,6-Diaminoheptanedioate + L-alanine-D-glutamate  (cytoplasm)
   Genes: SAP1_RS16970 or SAP1_RS32475

3. N-acetylglucosamine kinase, EC 2.7.1.59
   N-Acetyl-D-glucosamine + ATP => ADP + H+ + N-Acetyl-D-glucosamine 6-phosphate  (cytoplasm)
   Genes: SAP1_RS20410 or SAP1_RS05930 or SAP1_RS36980 or SAP1_RS10465

4. N-Acetyl-D-glucosamine(anhydrous)N-Acetylmuramyl-tetrapeptide L,D-carboxypeptidase
   H2O + N-Acetyl-D-glucosamine(anhydrous)N-Acetylmuramyl-tetrapeptide => D-Alanine + N-Acetyl-D-glucosamine(anhydrous)N-Acetylmuramyl-tripeptide  (cytoplasm)
   Genes: SAP1_RS10035

5. anhydrous-N-Acetylmuramyl-tetrapeptide L,D-carboxypeptidase
   H2O + 1,6-anhydrous-N-Acetylmuramyl-tetrapeptide => 1,6-anhydrous-N-Acetylmuramyl-tripeptide + D-Alanine  (cytoplasm)
   Genes: SAP1_RS10035

6. 1,6-anhydrous-N-Acetylmuramate kinase
   H2O + 1,6-anhydrous-N-Acetylmuramate + ATP => H+ + N-acetylmuramate 6-phosphate + ADP  (cytoplasm)
   Genes: SAP1_RS09065

7. murein D,D-endopeptidase (murein4px4p)
   two disacharide linked murein units, tetrapeptide corsslinked tetrapeptide (A2pm->D-ala) (middle of chain) + H2O => two linked disacharide tetrapeptide murein units (uncrosslinked, middle of chain)  (cytoplasm)
   Genes: SAP1_RS24155

8. murein D,D-endopeptidase (murein3px4p)
   two disacharide linked murein units, tripeptide crosslinked tetrapeptide (A2pm->D-ala) (middle of chain) + H2O => two linked disacharide tetrapeptide and tripeptide murein units (uncrosslinked, middle of chain)  (cytoplasm)
   Genes: SAP1_RS24155

9. murein D,D-endopeptidase (murein5px4p)
   two disacharide linked murein units, pentapeptide crosslinked tetrapeptide (A2pm->D-ala) (middle of chain) + H2O => two linked disacharide pentapeptide and tetrapeptide murein units (uncrosslinked, middle of chain)  (cytoplasm)
   Genes: SAP1_RS24155

10. murein D,D-endopeptidase (murein4px4px4p)
   H2O + three disacharide linked murein units (tetrapeptide crosslinked tetrapeptide (A2pm->D-ala) & tetrapeptide corsslinked tetrapeptide (A2pm->D-ala)) (middle of chain) => three disacharide linked murein units (tetrapeptide crosslinked tetrapeptide (A2pm->D-ala), one uncrosslinked tetrapaptide) (middle of chain)  (cytoplasm)
   Genes: SAP1_RS24155

11. UDP-N-acetylmuramoyl-L-alanyl-D-gamma-glutamyl-meso-2,6-diaminopimelate-D-alanine L,D-carboxypeptidase
   UDP-N-acetylmuramoyl-L-alanyl-D-gamma-glutamyl-meso-2,6-diaminopimelate-D-alanine + H2O => D-Alanine + UDP-N-acetylmuramoyl-L-alanyl-D-gamma-glutamyl-meso-2,6-diaminopimelate  (cytoplasm)
   Genes: SAP1_RS10035

Subsystem: Murein Recycling